One subsystem of MAG9 (Sahak212/metabolic_models), a genome-scale metabolic model of an organism or community that the file does not name: 41 reactions and 2 genes.

- H2O + NADP + 2,5-Dioxopentanoate ⇌ 2 H+ + 2-Oxoglutarate + NADPH in the cytosol. 2,5-dioxopentanoate:NADP+ 5-oxidoreductase (EC 1.2.1.3, 1.1.1.70), encoded by contig_201_pilon_pilon_922847_921435.
- NAD + Ethanol ⇌ H+ + NADH + Acetaldehyde in the cytosol. Ethanol:NAD+ oxidoreductase (EC 1.1.1.1), encoded by contig_201_pilon_pilon_262168_263319.
- H2O + NAD + Acetaldehyde → 2 H+ + NADH + Acetate in the cytosol. Acetaldehyde:NAD+ oxidoreductase (EC 1.2.1.3, 1.1.1.70), encoded by contig_201_pilon_pilon_922847_921435.
- 2 H+ + NADH + beta-Alanine ⇌ H2O + NAD + 3-Aminopropanal in the cytosol. 3-aminopropanal:NAD+ oxidoreductase (EC 1.2.1.3, 1.1.1.70), encoded by contig_201_pilon_pilon_922847_921435.
- NAD + Glycerol ⇌ H+ + NADH + D-Glyceraldehyde in the cytosol. Glycerol:NAD+ oxidoreductase (EC 1.1.1.1), encoded by contig_201_pilon_pilon_262168_263319.
- H2O + NAD + D-Glyceraldehyde → 2 H+ + NADH + Glycerate in the cytosol. D-Glyceraldehyde:NAD+ oxidoreductase (EC 1.2.1.3, 1.1.1.70), encoded by contig_201_pilon_pilon_922847_921435.
- H2O + NADP + 4-Aminobutanal → 2 H+ + NADPH + GABA in the cytosol. 4-Aminobutyraldehyde:NAD+ oxidoreductase (EC 1.2.1.3, 1.1.1.70), encoded by contig_201_pilon_pilon_922847_921435.
- NAD + Retinol ⇌ H+ + NADH + Retinal in the cytosol. Retinol:NAD+ oxidoreductase (EC 1.1.1.1), encoded by contig_201_pilon_pilon_262168_263319.
- H+ + NADH + Propanal ⇌ NAD + Optal in the cytosol. Propane-1,3-diol:NAD+ 1-oxidoreductase (EC 1.1.1.202), encoded by contig_201_pilon_pilon_262168_263319.
- H2O + NAD + 4-Aminobutanal → 2 H+ + NADH + GABA in the cytosol. 4-aminobutanal:NAD+ 1-oxidoreductase (EC 1.2.1.3, 1.1.1.70), encoded by contig_201_pilon_pilon_922847_921435.
- NAD + 2-phenylethanol ⇌ H+ + NADH + alpha-Tolualdehyde in the cytosol. Phenylethylalcohol:NAD+ oxidoreductase (EC 1.1.1.1), encoded by contig_201_pilon_pilon_262168_263319.
- H2O + NAD + Indoleacetaldehyde ⇌ 2 H+ + NADH + Indoleacetate in the cytosol. Indole-3-acetaldehyde:NAD+ oxidoreductase (EC 1.2.1.3, 1.1.1.70), encoded by contig_201_pilon_pilon_922847_921435.
- H2O + NAD + 2-Propyn-1-al ⇌ 2 H+ + NADH + Propynoate in the cytosol. 2-Propyn-1-al:NAD+ oxidoreductase (EC 1.2.1.3, 1.1.1.70), encoded by contig_201_pilon_pilon_922847_921435.
- 2 H2O + NAD + Glucurone → 3 H+ + NADH + D-Glucarate in the cytosol. D-Glucuronolactone:NAD+ oxidoreductase (EC 1.2.1.3, 1.1.1.70), encoded by contig_201_pilon_pilon_922847_921435.
- H2O + NAD + 4-Trimethylammoniobutanal ⇌ 2 H+ + NADH + gamma-butyrobetaine in the cytosol. 4-Trimethylammoniobutanal:NAD+ 1-oxidoreductase (EC 1.2.1.3, 1.1.1.70), encoded by contig_201_pilon_pilon_922847_921435.
- H2O + NAD + Protocatechuatealdehyde ⇌ 2 H+ + NADH + Homoprotocatechuate in the cytosol. 3,4-Dihydroxyphenylacetaldehyde:NAD+ oxidoreductase (EC 1.2.1.3, 1.1.1.70), encoded by contig_201_pilon_pilon_922847_921435.
- H2O + NAD + 3-Oxo-2-methylpropanoate ⇌ 2 H+ + NADH + Methylmalonate in the cytosol. (S)-Methylmalonate semialdehyde:NAD+ oxidoreductase (EC 1.2.1.3, 1.1.1.70), encoded by contig_201_pilon_pilon_922847_921435.
- H2O + NAD + Imidazole acetaldehyde ⇌ 2 H+ + NADH + 4-Imidazoleacetate in the cytosol. Imidazole acetaldehyde:NAD+ oxidoreductase (EC 1.2.1.3, 1.1.1.70), encoded by contig_201_pilon_pilon_922847_921435.
- NAD + Tyrosol ⇌ H+ + NADH + 4-Hydroxyphenylacetaldehyde in the cytosol. 4-Hydroxyphenylethanol:NAD+ oxidoreductase (EC 1.1.1.1), encoded by contig_201_pilon_pilon_262168_263319.
- NAD + 5beta-Cholestane-3alpha,7alpha,26-triol ⇌ H+ + NADH + 3alpha,7alpha-Dihydroxy-5beta-cholestan-26-al in the cytosol. rxn03282 (EC 1.1.1.1), encoded by contig_201_pilon_pilon_262168_263319.
- H2O + NAD + 3alpha,7alpha-Dihydroxy-5beta-cholestan-26-al ⇌ 2 H+ + NADH + 3alpha,7alpha-Dihydroxy-5beta-cholestanate in the cytosol. 3alpha,7alpha-Dihydroxy-5beta-cholestan-26-al:NAD+ oxidoreductase (EC 1.2.1.3, 1.1.1.70), encoded by contig_201_pilon_pilon_922847_921435.
- NAD + 3,4-Dihydroxyphenylethyleneglycol ⇌ H+ + NADH + 3,4-Dihydroxymandelaldehyde in the cytosol. 3,4-Dihydroxyphenylethyleneglycol:NAD+ oxidoreductase (EC 1.1.1.1), encoded by contig_201_pilon_pilon_262168_263319.
- H2O + NAD + 3,4-Dihydroxymandelaldehyde ⇌ 2 H+ + NADH + Dihydroxymandelic acid in the cytosol. 3,4-Dihydroxymandelaldehyde:NAD+ oxidoreductase (EC 1.2.1.3, 1.1.1.70), encoded by contig_201_pilon_pilon_922847_921435.
- H2O + NAD + 3-Methoxy-4-hydroxyphenylglycolaldehyde ⇌ 2 H+ + NADH + Vanillylmandelic acid in the cytosol. 3-Methoxy-4-hydroxyphenylglycolaldehyde:NAD+ oxidoreductase (EC 1.2.1.3, 1.1.1.70), encoded by contig_201_pilon_pilon_922847_921435.
- H2O + NAD + 5-Hydroxyindoleacetaldehyde ⇌ 2 H+ + NADH + 5-Hydroxyindoleacetate in the cytosol. 5-Hydroxyindoleacetaldehyde:NAD+ oxidoreductase (EC 1.2.1.3, 1.1.1.70), encoded by contig_201_pilon_pilon_922847_921435.
- H2O + NAD + N4-Acetylaminobutanal ⇌ 2 H+ + NADH + 4-Acetamidobutanoate in the cytosol. N4-Acetylaminobutanal:NAD+ oxidoreductase (EC 1.2.1.3, 1.1.1.70), encoded by contig_201_pilon_pilon_922847_921435.
- H2O + NAD + 2-Chloroethanal ⇌ 2 H+ + NADH + Chloroacetic acid in the cytosol. Chloroacetaldehyde:NAD+ oxidoreductase (EC 1.2.1.3, 1.1.1.70), encoded by contig_201_pilon_pilon_922847_921435.
- NAD + Isoamyl alcohol ⇌ H+ + NADH + 3-Methylbutanal in the cytosol. 3-Methylbutanol:NAD(P) oxidoreductase (EC 1.1.1.1), encoded by contig_201_pilon_pilon_262168_263319.
- H2O + NAD + Perillaldehyde ⇌ 2 H+ + NADH + Perillic acid in the cytosol. Aldehyde:NAD+ oxidoreductase (EC 1.2.1.3, 1.1.1.70), encoded by contig_201_pilon_pilon_922847_921435.
- NAD + 1-Naphthalenemethanol ⇌ H+ + NADH + 1-Naphthaldehyde in the cytosol. 1-hydroxymethylnaphthalene:NAD+ oxidoreductase (EC 1.1.1.1), encoded by contig_201_pilon_pilon_262168_263319.
- NAD + (2-Naphthyl)methanol ⇌ H+ + NADH + 2-Naphthaldehyde in the cytosol. (2-naphthyl)methanol:NAD+ oxidoreductase (EC 1.1.1.1), encoded by contig_201_pilon_pilon_262168_263319.
- H+ + NADH + Chloral hydrate → H2O + NAD + Trichloroethanol in the cytosol. Trichloroethanol:NAD+ oxidoreductase (EC 1.1.1.1), encoded by contig_201_pilon_pilon_262168_263319.
- H2O + NAD + octanal ⇌ 2 H+ + NADH + octanoate in the cytosol. 1-octanal dehydrogenase (NAD+) (EC 1.2.1.3, 1.1.1.70), encoded by contig_201_pilon_pilon_922847_921435.
- H2O + NAD + 1-Octanal ⇌ 2 H+ + NADH + octanoate in the cytosol. fatty aldehyde dehydrogenase (EC 1.2.1.3, 1.1.1.70), encoded by contig_201_pilon_pilon_922847_921435.
- H+ + NADH + Aldophosphamide ⇌ NAD + Alcophosphamide in the cytosol. alcophosphamide:NAD+ oxidoreductase (EC 1.1.1.1), encoded by contig_201_pilon_pilon_262168_263319.
- NAD + 2-Phenyl-1,3-propanediol monocarbamate ⇌ H+ + NADH + 3-Carbamoyl-2-phenylpropionaldehyde in the cytosol. 2-phenyl-1,3-propanediol monocarbamate:NAD+ oxidoreductase (EC 1.1.1.1), encoded by contig_201_pilon_pilon_262168_263319.
- NAD + 4-Hydroxy-5-phenyltetrahydro-1,3-oxazin-2-one ⇌ H+ + NADH + 5-Phenyl-1,3-oxazinane-2,4-dione in the cytosol. 4-hydroxy-5-phenyltetrahydro-1,3-oxazin-2-one:NAD+ oxidoreductase (EC 1.1.1.1), encoded by contig_201_pilon_pilon_262168_263319.
- NAD + trans-3-Chloro-2-propene-1-ol ⇌ H+ + NADH + 3-Chloroallyl aldehyde in the cytosol. trans-3-Chloro-2-propene-1-ol:NAD+ oxidoreductase (EC 1.1.1.1), encoded by contig_201_pilon_pilon_262168_263319.
- NAD + cis-3-Chloro-2-propene-1-ol ⇌ H+ + NADH + cis-3-Chloroallyl aldehyde in the cytosol. cis-3-Chloro-2-propene-1-ol:NAD+ oxidoreductase (EC 1.1.1.1), encoded by contig_201_pilon_pilon_262168_263319.
- H2O + NAD + 3-Butyn-1-al ⇌ 2 H+ + NADH + 3-Butynoate in the cytosol. 3-Butyn-1-al:NAD+ oxidoreductase (EC 1.2.1.3, 1.1.1.70), encoded by contig_201_pilon_pilon_922847_921435.
- H2O + NAD + 2-Oxopropanal → 2 H+ + Pyruvate + NADH in the cytosol. ALDEHYDE DEHYDROGENASE (EC 1.2.1.3, 1.1.1.70), encoded by contig_201_pilon_pilon_922847_921435.

Genes: contig_201_pilon_pilon_922847_921435, contig_201_pilon_pilon_262168_263319

Subsystem: noradrenaline and adrenaline degradation